One subsystem of model_r1 (LabFisUFV/lista-GEM), a genome-scale metabolic model of an organism or community that the file does not name: 23 reactions and 13 genes.

1. 2-aceto-2-hydroxybutanoate synthase, EC 2.2.1.6
   2-oxobutanoate + H+ + pyruvate -> (S)-2-acetyl-2-hydroxybutanoate + carbon dioxide  (mitochondrion)
   Genes: ODQ76162.1 or (ODQ72120.1 and ODQ76162.1)
   Note: Included by getModelFromHomology

2. ketol-acid reductoisomerase (2-aceto-2-hydroxybutanoate), EC 1.1.1.86
   (S)-2-acetyl-2-hydroxybutanoate + H+ + NADPH -> (2R,3R)-2,3-dihydroxy-3-methylpentanoate + NADP(+)  (mitochondrion)
   Genes: ODQ74361.1
   Note: Included by getModelFromHomology

3. dihydroxy-acid dehydratase (2,3-dihydroxy-3-methylpentanoate), EC 4.2.1.9
   (2R,3R)-2,3-dihydroxy-3-methylpentanoate -> (S)-3-methyl-2-oxopentanoate + H2O  (mitochondrion)
   Genes: ODQ69780.1
   Note: Included by getModelFromHomology

4. isoleucine transaminase, EC 2.6.1.42
   2-oxoglutarate + L-isoleucine <-> (S)-3-methyl-2-oxopentanoate + L-glutamate  (mitochondrion)
   Genes: ODQ72828.1 or ODQ75243.1
   Note: Included by getModelFromHomology

5. leucine transaminase, EC 2.6.1.42
   2-oxoglutarate + L-leucine <-> 4-methyl-2-oxopentanoate + L-glutamate  (mitochondrion)
   Genes: ODQ72828.1 or ODQ75243.1
   Note: Included by getModelFromHomology

6. valine transaminase, mitochondiral, EC 2.6.1.42
   2-oxoglutarate + L-valine <-> 3-methyl-2-oxobutanoate + L-glutamate  (mitochondrion)
   Genes: ODQ72828.1 or ODQ75243.1
   Note: Included by getModelFromHomology

7. 3-methyl-2-oxobutanoate hydroxymethyltransferase, EC 2.1.2.11
   3-methyl-2-oxobutanoate + 5,10-methylenetetrahydrofolate + H2O -> 2-dehydropantoate + THF  (mitochondrion)
   Genes: ODQ73157.1
   Note: Included by getModelFromHomology

8. 2-oxo-4-methyl-3-carboxypentanoate decarboxylation, EC 2.6.1.42
   (2S)-2-isopropyl-3-oxosuccinate + H+ -> 4-methyl-2-oxopentanoate + carbon dioxide  (cytoplasm)
   Genes: ODQ72828.1 or ODQ75243.1
   Note: Included by getModelFromHomology

9. leucine transaminase, EC 2.6.1.42
   2-oxoglutarate + L-leucine <-> 4-methyl-2-oxopentanoate + L-glutamate  (cytoplasm)
   Genes: ODQ72828.1 or ODQ75243.1
   Note: Included by getModelFromHomology

10. isoleucine transaminase, EC 2.6.1.42
   2-oxoglutarate + L-isoleucine <-> (S)-3-methyl-2-oxopentanoate + L-glutamate  (cytoplasm)
   Genes: ODQ72828.1 or ODQ75243.1
   Note: Included by getModelFromHomology

11. valine transaminase, EC 2.6.1.42
   2-oxoglutarate + L-valine <-> 3-methyl-2-oxobutanoate + L-glutamate  (cytoplasm)
   Genes: ODQ72828.1 or ODQ75243.1
   Note: Included by getModelFromHomology

12. 2-oxo-4-methyl-3-carboxypentanoate decarboxylation, EC 2.6.1.42
   (2S)-2-isopropyl-3-oxosuccinate + H+ -> 4-methyl-2-oxopentanoate + carbon dioxide  (mitochondrion)
   Genes: ODQ72828.1 or ODQ75243.1
   Note: Included by getModelFromHomology

13. acetolactate synthase, EC 2.2.1.6
   H+ + 2 pyruvate -> 2-acetyllactic acid + carbon dioxide  (mitochondrion)
   Genes: ODQ76162.1 or (ODQ72120.1 and ODQ76162.1)
   Note: Included by getModelFromHomology

14. acetohydroxy acid isomeroreductase, EC 1.1.1.86
   2-acetyllactic acid + H+ + NADPH -> (R)-2,3-dihydroxy-3-methylbutanoate + NADP(+)  (mitochondrion)
   Genes: ODQ74361.1
   Note: Included by getModelFromHomology

15. dihydroxy-acid dehydratase (2,3-dihydroxy-3-methylbutanoate), EC 4.2.1.9
   (R)-2,3-dihydroxy-3-methylbutanoate -> 3-methyl-2-oxobutanoate + H2O  (mitochondrion)
   Genes: ODQ69780.1
   Note: Included by getModelFromHomology

16. dephospho-CoA kinase, EC 2.7.1.24
   3'-dephospho-CoA + ATP -> ADP + coenzyme A + H+  (mitochondrion)
   Genes: ODQ74393.1
   Note: Included by getModelFromHomology

17. pantothenate synthase, EC 6.3.2.1
   (R)-pantoate + ATP + beta-alanine -> (R)-pantothenate + AMP + diphosphate + H+  (cytoplasm)
   Genes: ODQ74661.1
   Note: Included by getModelFromHomology

18. pantothenate kinase, EC 2.7.1.33
   (R)-pantothenate + ATP -> (R)-4'-phosphopantothenic acid + ADP + H+  (cytoplasm)
   Genes: ODQ73051.1
   Note: Included by getModelFromHomology

19. phosphopantothenate-cysteine ligase, EC 6.3.2.5
   (R)-4'-phosphopantothenic acid + CTP + L-cysteine -> CMP + diphosphate + H+ + N-[(R)-4-phosphonopantothenoyl]-L-cysteine  (cytoplasm)
   Genes: ODQ75584.1
   Note: Included by getModelFromHomology

20. phosphopantothenoylcysteine decarboxylase, EC 4.1.1.36
   H+ + N-[(R)-4-phosphonopantothenoyl]-L-cysteine -> carbon dioxide + pantetheine 4'-phosphate  (cytoplasm)
   Genes: (ODQ76332.1 and ODQ76332.1) or ODQ76332.1
   Note: Included by getModelFromHomology

21. pantetheine-phosphate adenylyltransferase, EC 2.7.7.3
   ATP + H+ + pantetheine 4'-phosphate -> 3'-dephospho-CoA + diphosphate  (cytoplasm)
   Genes: ODQ74790.1
   Note: Included by getModelFromHomology

22. ATP:pantothenate 4'-phosphotransferase, EC 2.7.1.33
   ATP + pantetheine -> ADP + H+ + pantetheine 4'-phosphate  (cytoplasm)
   Genes: ODQ73051.1
   Note: Included by getModelFromHomology

23. ATP:pantothenate 4'-phosphotransferase, EC 2.7.1.33
   ATP + N-pantothenoylcysteine -> ADP + H+ + N-[(R)-4-phosphonopantothenoyl]-L-cysteine  (cytoplasm)
   Genes: ODQ73051.1
   Note: Included by getModelFromHomology

Genes: ODQ76162.1, ODQ72120.1, ODQ72828.1, ODQ75243.1, ODQ73157.1, ODQ74361.1, ODQ74393.1, ODQ69780.1, ODQ74790.1, ODQ73051.1, ODQ74661.1, ODQ75584.1, ODQ76332.1

Subsystem: Pantothenate and CoA biosynthesis